MegaModel for ASV00007 from 2 GCFs (ModelSEED/ProjectNotebooks): genome-scale metabolic model of Akkermansia muciniphila ATCC BAA-835
File ASV00007;seqs=5884804;samples=2791.xml in the GitHub repository ModelSEED/ProjectNotebooks.

The model has 1040 reactions, 1003 metabolites and 527 genes. Metabolites by compartment: cytosol 795, extracellular space 104, periplasm 104.
The model file names no subsystems; reactions are grouped by the subsystem or pathway that their identifiers have in BiGG, VMH, KEGG or MetaCyc, so a group may be only a fragment of its pathway.

Subsystems (reactions, genes):
- Exchange/demand reaction: 113, 95
- Glycerophospholipid metabolism: 106, 10
- Transport, periplasmatic: 98, 0
- Fatty acid synthesis: 75, 10
- Cofactor and Prosthetic Group Biosynthesis: 64, 66
- Cell Envelope Biosynthesis: 48, 20
- Transport, Outer Membrane Porin: 40, 0
- Nucleotide Salvage Pathway: 37, 15
- Alternate Carbon Metabolism: 32, 36
- Transport, Inner Membrane: 30, 0
- Lipopolysaccharide Biosynthesis / Recycling: 26, 10
- Valine, leucine, and isoleucine metabolism: 21, 17
- Arginine and proline metabolism: 20, 21
- Purine and Pyrimidine Biosynthesis: 18, 23
- Tyrosine, Tryptophan, and Phenylalanine Metabolism: 18, 23
- Glycolysis / Gluconeogenesis: 16, 19
- Peptide metabolism: 15, 1
- O-glycan degradation: 15, 0
- Folate Metabolism: 12, 11
- Citric Acid Cycle: 11, 11
- Pyruvate metabolism: 11, 11
- Histidine metabolism: 11, 11
- Oxidative Phosphorylation: 10, 7
- Transport, Outer Membrane: 9, 0
- Transport, ABC system: 8, 0
- Terpenoid backbone biosynthesis: 8, 6
- Reactions with no subsystem: 7, 10
- Inorganic Ion Transport and Metabolism: 7, 0
- Pentose phosphate pathway: 6, 7
- Glycine and Serine Metabolism: 5, 5
- Methionine and cysteine metabolism: 5, 9
- Threonine and Lysine Metabolism: 5, 6
- Glutamate metabolism: 5, 6
- Membrane Lipid Metabolism: 4, 5
- Methionine Metabolism: 4, 5
- Alanine and Aspartate Metabolism: 4, 6
- Lipopolysaccharide biosynthesis: 4, 3
- Fructose and mannose metabolism: 4, 5
- Vitamin B6 metabolism: 4, 4
- TETRAHYDROBIOPTERIN METABOLISM: 4, 3
- Aminosugar metabolism: 3, 3
- Nucleotide Metabolism: 3, 3
- Cysteine Metabolism: 3, 3
- Glycine, serine, alanine, and threonine metabolism: 3, 3
- Transport, extracellular: 3, 1
- Nucleotide interconversion: 3, 3
- Galactose metabolism: 3, 4
- Cell wall biosynthesis: 3, 5
- Aminobenzoate degradation: 2, 2
- Purine catabolism: 2, 2
- Tyrosine metabolism: 2, 1
- Propanoate metabolism: 2, 5
- Amino Acid Metabolism: 2, 3
- Vitamins and Cofactor Biosynthesis: 2, 2
- Vitamin B12 metabolism: 2, 2
- Aminosugars metabolism: 2, 14
- Phenylalanine, tyrosine and tryptophan biosynthesis: 2, 3
- Respiration: 2, 0
- Folate biosynthesis: 2, 2
- Riboflavin metabolism: 2, 2
- N-Glycan biosynthesis: 2, 3
- Teichoic acid biosynthesis: 2, 3
- Purine synthesis: 2, 2
- Anaplerotic Reactions: 2, 3
- Inositol phosphate metabolism: 2, 1
- NAD Metabolism: 2, 3
- Peptidoglycan Metabolism: 2, 2
- COA SYNTHESIS: 2, 3
- ROS Detoxification: 2, 2
- Glyoxylate and dicarboxylate metabolism: 2, 1
- Citrate cycle (TCA cycle): 2, 1
- Murein Recycling: 1, 0
- Energy Production and Conversion: 1, 2
- Alternate Carbon: 1, 1
- Other Amino Acid Metabolism: 1, 1
- Tetrahydrobiopterin: 1, 2
- Fatty acid activation: 1, 3
- Cholesterol metabolism: 1, 2
- Glycine, serine and threonine metabolism: 1, 1
- One carbon pool by folate: 1, 2
- Alternate Carbon and Nitrogen source, Dipeptide Metabolism: 1, 1
- Nitrogen metabolism: 1, 0
- Amino acids and related molecules: 1, 1
- Lysine metabolism: 1, 1
- Phenylalanine metabolism: 1, 3
- Starch and sucrose metabolism: 1, 2
- Nucleotides and nucleic acids: 1, 1
- Purine metabolism: 1, 1
- Vitamin B2 metabolism: 1, 1
- Pyrimidine synthesis: 1, 1
- Gluconeogenesis: 1, 1
- Central Metabolism: 1, 1
- Transport: 1, 0
- CoA Biosynthesis: 1, 2
- LIPOATE METABOLISM: 1, 1
- Ubiquinone and other terpenoid-quinone biosynthesis: 1, 1
- Alanine, aspartate and glutamate metabolism: 1, 1
- Plant polysaccharide degradation: 1, 2
- Cofactor and Prosthetic Group Metabolism: 1, 1
- Sulfur metabolism: 1, 1
- Tryptophan metabolism: 1, 1